Pathway: Microbial metabolism in diverse environments - Cohnella candida (part 2 of 2)
KEGG pathway coh01120
Organism: Cohnella candida (Prokaryotes > Bacteria > Bacilli > Cohnella)
The steps and any description are KEGG's general ones. This genome's genes are matched to them by orthology.

## Further reactions
- Pyruvate <=> Phosphoenolpyruvate. ATP + Pyruvate <=> ADP + Phosphoenolpyruvate (R00200, EC 2.7.1.40). Catalysed by pyruvate kinase: pyk (EAV92_02020).
- Pyruvate <=> Acetyl-CoA. Pyruvate + CoA + NAD+ <=> Acetyl-CoA + CO2 + NADH + H+ (R00209, EC 1.2.1.104). Catalysed by pyruvate dehydrogenase E1 component subunit alpha: pdhA (EAV92_08320); pyruvate dehydrogenase E1 component subunit beta: EAV92_08315; dihydrolipoyl dehydrogenase: lpdA (EAV92_08305), lpdA (EAV92_09660); pyruvate dehydrogenase E2 component (dihydrolipoyllysine-residue acetyltransferase): EAV92_08310.
- Pyruvate <=> Acetyl-CoA. Acetyl-CoA + Formate <=> CoA + Pyruvate (R00212, EC 2.3.1.54). Catalysed by formate C-acetyltransferase: pflB (EAV92_06860).
- (S)-3-Hydroxybutanoyl-CoA <=> Acetoacetyl-CoA. (S)-3-Hydroxybutanoyl-CoA + NADP+ <=> Acetoacetyl-CoA + NADPH + H+ (R01976, EC 1.1.1.157). Catalysed by 3-hydroxybutyryl-CoA dehydrogenase: EAV92_08930.
- L-Glutamate <=> L-Glutamine. 2 L-Glutamate + NADP+ <=> L-Glutamine + 2-Oxoglutarate + NADPH + H+ (R00114, EC 1.4.1.13). Catalysed by glutamate synthase (NADPH) large chain: EAV92_15475; glutamate synthase (NADPH) small chain: EAV92_08255.
- 2-Oxoglutarate <=> Succinyl-CoA. 2-Oxoglutarate + CoA + NAD+ <=> Succinyl-CoA + CO2 + NADH + H+ (R08549, EC 1.2.1.105). Catalysed by 2-oxoglutarate dehydrogenase E1 component: EAV92_00335; dihydrolipoyl dehydrogenase: lpdA; 2-oxoglutarate dehydrogenase E2 component (dihydrolipoamide succinyltransferase): odhB (EAV92_00330).
- 4-Aminobutanoate <=> Succinate semialdehyde. 4-Aminobutanoate + 2-Oxoglutarate <=> Succinate semialdehyde + L-Glutamate (R01648, EC 2.6.1.19). Catalysed by 4-aminobutyrate aminotransferase / (S)-3-amino-2-methylpropionate transaminase / 5-aminovalerate transaminase: gabT.
- L-Glutamate <=> L-Glutamyl-tRNA(Glu). tRNA(Glu) + L-Glutamate + ATP <=> L-Glutamyl-tRNA(Glu) + Diphosphate + AMP (R05578, EC 6.1.1.17). Catalysed by glutamyl-tRNA synthetase: EAV92_08040.
- L-Glutamyl-tRNA(Glu) <=> (S)-4-Amino-5-oxopentanoate. L-Glutamyl-tRNA(Glu) + NADPH + H+ <=> (S)-4-Amino-5-oxopentanoate + tRNA(Glu) + NADP+ (R04109, EC 1.2.1.70). Catalysed by glutamyl-tRNA reductase: EAV92_11995.
- (S)-4-Amino-5-oxopentanoate <=> 5-Aminolevulinate. 5-Aminolevulinate <=> (S)-4-Amino-5-oxopentanoate (R02272, EC 5.4.3.8). Catalysed by glutamate-1-semialdehyde 2,1-aminomutase: hemL (EAV92_11960), EAV92_15295, EAV92_23960.
- 5-Aminolevulinate <=> Porphobilinogen. 2 5-Aminolevulinate <=> Porphobilinogen + 2 H2O (R00036, EC 4.2.1.24). Catalysed by porphobilinogen synthase: hemB (EAV92_11970).
- Porphobilinogen <=> Hydroxymethylbilane. 4 Porphobilinogen + H2O <=> Hydroxymethylbilane + 4 Ammonia (R00084, EC 2.5.1.61). Catalysed by hydroxymethylbilane synthase: EAV92_11980.
- Hydroxymethylbilane <=> Uroporphyrinogen III. Hydroxymethylbilane <=> Uroporphyrinogen III + H2O (R03165, EC 4.2.1.75). Catalysed by uroporphyrinogen III methyltransferase / synthase: cobA (EAV92_11975).
- Uroporphyrinogen III <=> Precorrin 2. 2 S-Adenosyl-L-methionine + Uroporphyrinogen III <=> 2 S-Adenosyl-L-homocysteine + Precorrin 2 (R03194, EC 2.1.1.107). Catalysed by uroporphyrinogen III methyltransferase / synthase: cobA.
- 3-Phospho-D-glycerate <=> 3-Phosphonooxypyruvate. 3-Phospho-D-glycerate + NAD+ <=> 3-Phosphonooxypyruvate + NADH + H+ (R01513, EC 1.1.1.95). Catalysed by D-3-phosphoglycerate dehydrogenase / 2-oxoglutarate reductase: EAV92_09375, EAV92_16165.
- Glycerone phosphate <=> Methylglyoxal. Glycerone phosphate <=> Methylglyoxal + Orthophosphate (R01016, EC 4.2.3.3). Catalysed by methylglyoxal synthase: EAV92_09015.
- D-Ribose 5-phosphate <=> 5-Phospho-alpha-D-ribose 1-diphosphate. ATP + D-Ribose 5-phosphate <=> AMP + 5-Phospho-alpha-D-ribose 1-diphosphate (R01049, EC 2.7.6.1). Catalysed by ribose-phosphate pyrophosphokinase: EAV92_19755, EAV92_20565, prs (EAV92_22590).
- D-Lysine <=> 6-Amino-2-oxohexanoate. D-Lysine + 2-Oxo acid <=> 6-Amino-2-oxohexanoate + D-Amino acid (R02851, EC 2.6.1.21). Catalysed by D-alanine transaminase: dat (EAV92_10275).
- L-Serine <=> O-Acetyl-L-serine. L-Serine + Acetyl-CoA <=> O-Acetyl-L-serine + CoA (R00586, EC 2.3.1.30). Catalysed by serine O-acetyltransferase: cysE (EAV92_16760).
- Hydrogen sulfide + O-Acetyl-L-serine <=> Acetate + L-Cysteine. O-Acetyl-L-serine + Hydrogen sulfide <=> L-Cysteine + Acetate (R00897, EC 2.5.1.47). Catalysed by cysteine synthase: cysK (EAV92_14015), cysK (EAV92_19930).
- L-Serine <=> 5,10-Methylenetetrahydromethanopterin. L-Serine + 5,6,7,8-Tetrahydromethanopterin <=> 5,10-Methylenetetrahydromethanopterin + Glycine + H2O (R09099, EC 2.1.2.1). Catalysed by glycine hydroxymethyltransferase: EAV92_17660.
- 2-Phospho-D-glycerate <=> 3-Phospho-D-glycerate (R01518, EC 5.4.2.11, 5.4.2.12). Catalysed by 2,3-bisphosphoglycerate-independent phosphoglycerate mutase: EAV92_20670; 2,3-bisphosphoglycerate-dependent phosphoglycerate mutase: EAV92_09080.
- alpha-D-Glucose 6-phosphate <=> beta-D-Fructose 6-phosphate (R02740, EC 5.3.1.9). Catalysed by glucose-6-phosphate isomerase: EAV92_14400.
- 4-Hydroxybenzoate <=> Phenol. 4-Hydroxybenzoate <=> Phenol + CO2 (R01238, EC 4.1.1.61). Catalysed by flavin prenyltransferase: EAV92_09170; 4-hydroxybenzoate decarboxylase subunit C: EAV92_01420.
- 4-Hydroxybenzoate <=> 3,4-Dihydroxybenzoate. 4-Hydroxybenzoate + Oxygen + NADPH + H+ <=> 3,4-Dihydroxybenzoate + NADP+ + H2O (R01298, EC 1.14.13.2). Catalysed by p-hydroxybenzoate 3-monooxygenase: pobA (EAV92_02625).
- S-(Hydroxymethyl)glutathione <=> S-Formylglutathione. S-(Hydroxymethyl)glutathione + NAD+ <=> S-Formylglutathione + NADH + H+ (R06983, EC 1.1.1.284). Catalysed by S-(hydroxymethyl)glutathione dehydrogenase / alcohol dehydrogenase: EAV92_06490.
- D-Gluconic acid <=> 6-Phospho-D-gluconate. ATP + D-Gluconic acid <=> ADP + 6-Phospho-D-gluconate (R01737, EC 2.7.1.12). Catalysed by gluconokinase: gntK (EAV92_13105).
- D-Gluconic acid <=> 2-Keto-D-gluconic acid. D-Gluconic acid + FAD <=> 2-Keto-D-gluconic acid + FADH2 (R01741, EC 1.1.99.3). Catalysed by gluconate 2-dehydrogenase alpha chain: EAV92_15635; gluconate 2-dehydrogenase gamma chain: EAV92_15640.
- 2-Dehydro-3-deoxy-D-gluconate <=> (4S)-4,6-Dihydroxy-2,5-dioxohexanoate. 2-Dehydro-3-deoxy-D-gluconate + NAD+ <=> (4S)-4,6-Dihydroxy-2,5-dioxohexanoate + NADH + H+ (R01542, EC 1.1.1.127). Catalysed by 2-dehydro-3-deoxy-D-gluconate 5-dehydrogenase: EAV92_01705.
- L-Aspartate 4-semialdehyde <=> (2S,4S)-4-Hydroxy-2,3,4,5-tetrahydrodipicolinate. L-Aspartate 4-semialdehyde + Pyruvate <=> (2S,4S)-4-Hydroxy-2,3,4,5-tetrahydrodipicolinate + H2O (R10147, EC 4.3.3.7). Catalysed by 4-hydroxy-tetrahydrodipicolinate synthase: dapA (EAV92_05305), dapA (EAV92_10760), dapA (EAV92_22740).
- 3-Hydroxypimeloyl-CoA <=> 3-Oxopimeloyl-CoA. 3-Hydroxypimeloyl-CoA + NAD+ <=> 3-Oxopimeloyl-CoA + NADH + H+ (R05305, EC 1.1.1.35). Catalysed by 3-hydroxyacyl-CoA dehydrogenase: EAV92_15785.
- 3-Oxopimeloyl-CoA <=> Glutaryl-CoA. 3-Oxopimeloyl-CoA + CoA <=> Glutaryl-CoA + Acetyl-CoA (R05586, EC 2.3.1.16). Catalysed by acetyl-CoA acyltransferase: EAV92_15780, EAV92_22545.
- Xanthine <=> Urate. Xanthine + NAD+ + H2O <=> Urate + NADH + H+ (R02103, EC 1.17.1.4). Catalysed by xanthine dehydrogenase molybdenum-binding subunit: pucD (EAV92_12795); xanthine dehydrogenase FAD-binding subunit: EAV92_12800; xanthine dehydrogenase iron-sulfur-binding subunit: EAV92_12790.
- 5-Hydroxyisourate <=> 5-Hydroxy-2-oxo-4-ureido-2,5-dihydro-1H-imidazole-5-carboxylate. 5-Hydroxyisourate + H2O <=> 5-Hydroxy-2-oxo-4-ureido-2,5-dihydro-1H-imidazole-5-carboxylate (R06601, EC 3.5.2.17). Catalysed by 5-hydroxyisourate hydrolase: uraH (EAV92_12775).
- (S)-Allantoin <=> Allantoate. (S)-Allantoin + H2O <=> Allantoate (R02425, EC 3.5.2.5). Catalysed by allantoinase: EAV92_12770.
- Ammonia <=> L-Glutamine. ATP + L-Glutamate + Ammonia <=> ADP + Orthophosphate + L-Glutamine (R00253, EC 6.3.1.2). Catalysed by glutamine synthetase: glnA (EAV92_08500), glnA (EAV92_13820).
- Allantoate <=> (S)-Ureidoglycine. Allantoate + H2O <=> (S)-Ureidoglycine + Ammonia + CO2 (R02423, EC 3.5.3.9). Catalysed by allantoate deiminase: EAV92_12765.
- Urate <=> 5-Hydroxyisourate. Urate + NADH + H+ + Oxygen <=> 5-Hydroxyisourate + NAD+ + H2O (R09514, EC 1.14.13.113). Catalysed by FAD-dependent urate hydroxylase: EAV92_14900.
- Acrylic acid <=> Acrylamide. Acrylic acid + Ammonia <=> Acrylamide + H2O (R05551, EC 3.5.1.4). Catalysed by amidase: EAV92_12855, EAV92_23510.
- 3'-Phosphoadenylyl sulfate <=> Adenylyl sulfate. 3'-Phosphoadenylyl sulfate + H2O <=> Adenylyl sulfate + Orthophosphate (R00508, EC 3.1.3.7). Catalysed by bifunctional oligoribonuclease and PAP phosphatase NrnA: EAV92_05245.
- O-Succinyl-L-homoserine + Hydrogen sulfide <=> L-Homocysteine + Succinate (R01288, EC 2.5.1.48). Catalysed by cystathionine gamma-synthase: EAV92_13925.
- Thiosulfate <=> Sulfite. Thiosulfate + Cyanide ion <=> Sulfite + Thiocyanate (R01931, EC 2.8.1.1). Catalysed by thiosulfate/3-mercaptopyruvate sulfurtransferase: EAV92_20700.
- D-Glucose 1-phosphate <=> UDP-glucose. UTP + D-Glucose 1-phosphate <=> Diphosphate + UDP-glucose (R00289, EC 2.7.7.9). Catalysed by UTP--glucose-1-phosphate uridylyltransferase: galU (EAV92_01865), galU (EAV92_15365), galU (EAV92_16900).
- UDP-glucose <=> UDP-glucuronate. UDP-glucose + H2O + 2 NAD+ <=> UDP-glucuronate + 2 NADH + 2 H+ (R00286, EC 1.1.1.22). Catalysed by UDPglucose 6-dehydrogenase: EAV92_01860, EAV92_15435, EAV92_23925.
- Ethanol <=> Acetaldehyde. Ethanol + NADP+ <=> Acetaldehyde + NADPH + H+ (R00746, EC 1.1.1.2). Catalysed by alcohol dehydrogenase (NADP+): EAV92_06030.
- Ethanol <=> Acetaldehyde. Ethanol + NAD+ <=> Acetaldehyde + NADH + H+ (R00754, EC 1.1.1.1). Catalysed by S-(hydroxymethyl)glutathione dehydrogenase / alcohol dehydrogenase: EAV92_06490; acetaldehyde dehydrogenase / alcohol dehydrogenase: EAV92_06855.
- D-Fructose 1-phosphate <=> Glycerone phosphate. D-Fructose 1-phosphate <=> Glycerone phosphate + D-Glyceraldehyde (R02568, EC 4.1.2.13). Catalysed by fructose-bisphosphate aldolase, class I: EAV92_18885; fructose-bisphosphate aldolase, class II: EAV92_06175, fba.
- beta-D-Glucose <=> beta-D-Glucose 6-phosphate. ATP + beta-D-Glucose <=> ADP + beta-D-Glucose 6-phosphate (R01600, EC 2.7.1.2). Catalysed by glucokinase: EAV92_06210, EAV92_10355, EAV92_20590, EAV92_23590.
- alpha-D-Glucose <=> alpha-D-Glucose 6-phosphate. ATP + alpha-D-Glucose <=> ADP + alpha-D-Glucose 6-phosphate (R01786, EC 2.7.1.2). Catalysed by glucokinase: EAV92_06210, EAV92_10355, EAV92_20590, EAV92_23590.
- D-Glucose 1-phosphate <=> alpha-D-Glucose 6-phosphate (R00959, EC 5.4.2.2). Catalysed by phosphoglucomutase: EAV92_17405.
- Butanal <=> Butanoyl-CoA. Butanal + CoA + NAD+ <=> Butanoyl-CoA + NADH + H+ (R01172, EC 1.2.1.10). Catalysed by acetaldehyde dehydrogenase (acetylating): EAV92_05515; acetaldehyde dehydrogenase / alcohol dehydrogenase: EAV92_06855; acetaldehyde dehydrogenase: EAV92_02600.
- 2,4,6/3,5-Pentahydroxycyclohexanone <=> 3D-3,5/4-Trihydroxycyclohexane-1,2-dione. 2,4,6/3,5-Pentahydroxycyclohexanone <=> 3D-3,5/4-Trihydroxycyclohexane-1,2-dione + H2O (R02782, EC 4.2.1.44). Catalysed by inosose dehydratase: EAV92_02880.
- L-Homoserine <=> O-Phospho-L-homoserine. ATP + L-Homoserine <=> ADP + O-Phospho-L-homoserine (R01771, EC 2.7.1.39). Catalysed by homoserine kinase: EAV92_11825.
- O-Phospho-L-homoserine <=> L-Threonine. O-Phospho-L-homoserine + H2O <=> L-Threonine + Orthophosphate (R01466, EC 4.2.3.1). Catalysed by threonine synthase: EAV92_10750.
- L-Homoserine <=> L-Aspartate 4-semialdehyde. L-Homoserine + NAD+ <=> L-Aspartate 4-semialdehyde + NADH + H+ (R01773, EC 1.1.1.3). Catalysed by homoserine dehydrogenase: EAV92_11830.
- L-Homoserine <=> L-Aspartate 4-semialdehyde. L-Homoserine + NADP+ <=> L-Aspartate 4-semialdehyde + NADPH + H+ (R01775, EC 1.1.1.3). Catalysed by homoserine dehydrogenase: EAV92_11830.
- L-Homoserine <=> O-Succinyl-L-homoserine. Succinyl-CoA + L-Homoserine <=> CoA + O-Succinyl-L-homoserine (R01777, EC 2.3.1.46). Catalysed by homoserine O-succinyltransferase/O-acetyltransferase: metA (EAV92_13930).
- 3-Hydroxy-9,10-secoandrosta-1,3,5(10)-triene-9,17-dione <=> 3,4-Dihydroxy-9,10-secoandrosta-1,3,5(10)-triene-9,17-dione. 3-Hydroxy-9,10-secoandrosta-1,3,5(10)-triene-9,17-dione + Reduced FMN + Oxygen <=> 3,4-Dihydroxy-9,10-secoandrosta-1,3,5(10)-triene-9,17-dione + FMN + H2O (R09819, EC 1.14.14.12). Catalysed by 3-hydroxy-9,10-secoandrosta-1,3,5(10)-triene-9,17-dione monooxygenase: EAV92_02570.
- L-Rhamnose <=> L-Rhamnulose (R02437, EC 5.3.1.14). Catalysed by L-rhamnose isomerase: rhaA (EAV92_10610).
- L-Rhamnulose <=> L-Rhamnulose 1-phosphate. ATP + L-Rhamnulose <=> ADP + L-Rhamnulose 1-phosphate (R03014, EC 2.7.1.5). Catalysed by rhamnulokinase: EAV92_10195, EAV92_10605.
- L-Rhamnonate <=> 2-Dehydro-3-deoxy-L-rhamnonate. L-Rhamnonate <=> 2-Dehydro-3-deoxy-L-rhamnonate + H2O (R03774, EC 4.2.1.90). Catalysed by L-rhamnonate dehydratase: EAV92_07090.
- LL-2,6-Diaminoheptanedioate <=> meso-2,6-Diaminoheptanedioate (R02735, EC 5.1.1.7). Catalysed by diaminopimelate epimerase: EAV92_04535.
- meso-2,6-Diaminoheptanedioate <=> L-Lysine. meso-2,6-Diaminoheptanedioate <=> L-Lysine + CO2 (R00451, EC 4.1.1.20). Catalysed by diaminopimelate decarboxylase: lysA (EAV92_09480).
- L-Fucose <=> L-Fuculose (R03163, EC 5.3.1.25, 5.3.1.3). Catalysed by L-fucose/D-arabinose isomerase: EAV92_10205, EAV92_13420.
- L-Fuculose 1-phosphate <=> (S)-Lactaldehyde + Glycerone phosphate. L-Fuculose 1-phosphate <=> Glycerone phosphate + (S)-Lactaldehyde (R02262, EC 4.1.2.17). Catalysed by L-fuculose-phosphate aldolase: EAV92_10200.
- 2-Carboxy-2,5-dihydro-5-oxofuran-2-acetate <=> 2-Oxo-2,3-dihydrofuran-5-acetate. 2-Carboxy-2,5-dihydro-5-oxofuran-2-acetate <=> 2-Oxo-2,3-dihydrofuran-5-acetate + CO2 (R03470, EC 4.1.1.44). Catalysed by 4-carboxymuconolactone decarboxylase: EAV92_10970, EAV92_12980.
- D-Allose 6-phosphate <=> D-Allulose 6-phosphate (R09030, EC 5.3.1.6). Catalysed by ribose 5-phosphate isomerase B: rpiB.
- 7-Methyl-3-oxo-6-octenoyl-CoA <=> 5-Methylhex-4-enoyl-CoA + Acetyl-CoA. 7-Methyl-3-oxo-6-octenoyl-CoA + CoA <=> 5-Methylhex-4-enoyl-CoA + Acetyl-CoA (R08091, EC 2.3.1.16). Catalysed by acetyl-CoA acyltransferase: EAV92_15780, EAV92_22545.
- 5-Methyl-3-oxo-4-hexenoyl-CoA <=> 3-Methylcrotonyl-CoA. 5-Methyl-3-oxo-4-hexenoyl-CoA + CoA <=> 3-Methylcrotonyl-CoA + Acetyl-CoA (R08095, EC 2.3.1.16). Catalysed by acetyl-CoA acyltransferase: EAV92_15780, EAV92_22545.
- O-Phospho-L-serine <=> 3-Phosphonooxypyruvate. O-Phospho-L-serine + 2-Oxoglutarate <=> 3-Phosphonooxypyruvate + L-Glutamate (R04173, EC 2.6.1.52). Catalysed by phosphoserine aminotransferase: serC (EAV92_13730).
- 2,3,4,5-Tetrahydrodipicolinate <=> (2S,4S)-4-Hydroxy-2,3,4,5-tetrahydrodipicolinate. 2,3,4,5-Tetrahydrodipicolinate + NAD+ + H2O <=> (2S,4S)-4-Hydroxy-2,3,4,5-tetrahydrodipicolinate + NADH + H+ (R04198, EC 1.17.1.8). Catalysed by 4-hydroxy-tetrahydrodipicolinate reductase: EAV92_09020.
- 2,3,4,5-Tetrahydrodipicolinate <=> (2S,4S)-4-Hydroxy-2,3,4,5-tetrahydrodipicolinate. 2,3,4,5-Tetrahydrodipicolinate + NADP+ + H2O <=> (2S,4S)-4-Hydroxy-2,3,4,5-tetrahydrodipicolinate + NADPH + H+ (R04199, EC 1.17.1.8). Catalysed by 4-hydroxy-tetrahydrodipicolinate reductase: EAV92_09020.
- N-Succinyl-LL-2,6-diaminoheptanedioate <=> N-Succinyl-2-L-amino-6-oxoheptanedioate. N-Succinyl-LL-2,6-diaminoheptanedioate + 2-Oxoglutarate <=> N-Succinyl-2-L-amino-6-oxoheptanedioate + L-Glutamate (R04475, EC 2.6.1.17). Catalysed by acetylornithine/N-succinyldiaminopimelate aminotransferase: EAV92_17060.
- Ethanol <=> Acetaldehyde. Ethanol + 2 Ferricytochrome c <=> 2 Ferrocytochrome c + Acetaldehyde + 2 H+ (R05198, EC 1.1.2.8). Catalysed by alcohol dehydrogenase (cytochrome c): EAV92_02160.
- 2-Chloroethanol <=> Chloroacetaldehyde. 2-Chloroethanol + 2 Ferricytochrome c <=> Chloroacetaldehyde + 2 Ferrocytochrome c + 2 H+ (R05285, EC 1.1.2.8). Catalysed by alcohol dehydrogenase (cytochrome c): EAV92_02160.
- trans-3-Chloro-2-propene-1-ol <=> trans-3-Chloroallyl aldehyde. trans-3-Chloro-2-propene-1-ol + NAD+ <=> trans-3-Chloroallyl aldehyde + NADH + H+ (R05233, EC 1.1.1.1). Catalysed by S-(hydroxymethyl)glutathione dehydrogenase / alcohol dehydrogenase: EAV92_06490; acetaldehyde dehydrogenase / alcohol dehydrogenase: EAV92_06855.
- cis-3-Chloro-2-propene-1-ol <=> cis-3-Chloroallyl aldehyde. cis-3-Chloro-2-propene-1-ol + NAD+ <=> cis-3-Chloroallyl aldehyde + NADH + H+ (R05234, EC 1.1.1.1). Catalysed by S-(hydroxymethyl)glutathione dehydrogenase / alcohol dehydrogenase: EAV92_06490; acetaldehyde dehydrogenase / alcohol dehydrogenase: EAV92_06855.
- 4-Hydroxyphthalate <=> 3-Hydroxybenzoate. 4-Hydroxyphthalate <=> 3-Hydroxybenzoate + CO2 (R05375, EC 4.1.1.55). Catalysed by 4,5-dihydroxyphthalate decarboxylase: EAV92_02555.
- Benzoylacetyl-CoA <=> Benzoyl-CoA. Benzoylacetyl-CoA + CoA <=> Benzoyl-CoA + Acetyl-CoA (R05506, EC 2.3.1.16). Catalysed by acetyl-CoA acyltransferase: EAV92_15780, EAV92_22545.
- D-Mannonate <=> 2-Dehydro-3-deoxy-D-gluconate. D-Mannonate <=> 2-Dehydro-3-deoxy-D-gluconate + H2O (R05606, EC 4.2.1.8). Catalysed by mannonate dehydratase: uxuA (EAV92_23410).
- 1-Hydroxymethylnaphthalene <=> 1-Naphthaldehyde. 1-Hydroxymethylnaphthalene + NAD+ <=> 1-Naphthaldehyde + NADH + H+ (R06917, EC 1.1.1.1). Catalysed by S-(hydroxymethyl)glutathione dehydrogenase / alcohol dehydrogenase: EAV92_06490; acetaldehyde dehydrogenase / alcohol dehydrogenase: EAV92_06855.
- (2-Naphthyl)methanol <=> 2-Naphthaldehyde. (2-Naphthyl)methanol + NAD+ <=> 2-Naphthaldehyde + NADH + H+ (R06927, EC 1.1.1.1). Catalysed by S-(hydroxymethyl)glutathione dehydrogenase / alcohol dehydrogenase: EAV92_06490; acetaldehyde dehydrogenase / alcohol dehydrogenase: EAV92_06855.
- 2-Phenylacetamide <=> Phenylacetic acid. 2-Phenylacetamide + H2O <=> Phenylacetic acid + Ammonia (R02540, EC 3.5.1.4). Catalysed by amidase: EAV92_12855, EAV92_23510.
- 3-Hydroxy-5-oxohexanoate <=> 3-Hydroxy-5-oxohexanoyl-CoA. 3-Hydroxy-5-oxohexanoate + Acetyl-CoA <=> 3-Hydroxy-5-oxohexanoyl-CoA + Acetate (R07832, EC 2.8.3.8). Catalysed by acetate CoA/acetoacetate CoA-transferase alpha subunit: EAV92_13075; acetate CoA/acetoacetate CoA-transferase beta subunit: EAV92_13070.
- Benzamide <=> Benzoate. Benzamide + H2O <=> Benzoate + Ammonia (R05590, EC 3.5.1.4). Catalysed by amidase: EAV92_12855, EAV92_23510.
- 2,4-Diamino-6-nitrotoluene <=> 2,4-Diamino-6-hydroxylaminotoluene (R08034, EC 1.2.7.1). Catalysed by pyruvate ferredoxin oxidoreductase alpha subunit: EAV92_08205; pyruvate ferredoxin oxidoreductase gamma subunit: EAV92_08210.
- L-Fucono-1,5-lactone <=> L-Fuconate. L-Fucono-1,5-lactone + H2O <=> L-Fuconate (R10689, EC 3.1.1.120). Catalysed by L-fucono-1,5-lactonase: EAV92_23415.
- scyllo-Inositol <=> 2,4,6/3,5-Pentahydroxycyclohexanone. scyllo-Inositol + NADP+ <=> 2,4,6/3,5-Pentahydroxycyclohexanone + NADPH + H+ (R09954, EC 1.1.1.-). Catalysed by scyllo-inositol 2-dehydrogenase (NADP+): EAV92_00230.
- Methanesulfonic acid <=> Sulfite. Methanesulfonic acid + Reduced FMN + Oxygen <=> FMN + Sulfite + H2O + Formaldehyde (R10206, EC 1.14.14.34, 1.14.14.5). Catalysed by FMN reductase: ssuE (EAV92_13230); alkanesulfonate monooxygenase: ssuD (EAV92_23030).
- Oxamate <=> Ammonia + Oxalate. Oxamate + H2O <=> Oxalate + Ammonia (R11617, EC 3.5.1.126). Catalysed by oxamate amidohydrolase: ggt (EAV92_12860).
- 3,24-Dioxocholest-4-en-26-oyl-CoA <=> 3-Oxochol-4-en-24-oyl-CoA. 3,24-Dioxocholest-4-en-26-oyl-CoA + CoA <=> 3-Oxochol-4-en-24-oyl-CoA + Propanoyl-CoA (R13467, EC 2.3.1.16). Catalysed by acetyl-CoA acyltransferase: EAV92_15780, EAV92_22545.
- 3,22-Dioxochol-4-en-24-oyl-CoA <=> 3-Oxopregnene-20-carboxyl-CoA. 3,22-Dioxochol-4-en-24-oyl-CoA + CoA <=> 3-Oxopregnene-20-carboxyl-CoA + Acetyl-CoA (R13471, EC 2.3.1.16). Catalysed by acetyl-CoA acyltransferase: EAV92_15780, EAV92_22545.
- 3-[(3aS,4S,5R,7aS)-5-Hydroxy-7a-methyl-1-oxooctahydro-1H-inden-4-yl]-3-oxopropanoyl-CoA <=> (3aS,4S,5R,7aS)-5-Hydroxy-7a-methyl-1-oxooctahydro-1H-indene-4-carboxyl-CoA + Acetyl-CoA. 3-[(3aS,4S,5R,7aS)-5-Hydroxy-7a-methyl-1-oxooctahydro-1H-inden-4-yl]-3-oxopropanoyl-CoA + CoA <=> (3aS,4S,5R,7aS)-5-Hydroxy-7a-methyl-1-oxooctahydro-1H-indene-4-carboxyl-CoA + Acetyl-CoA (R13479, EC 2.3.1.16). Catalysed by acetyl-CoA acyltransferase: EAV92_15780, EAV92_22545.
- 9-Carboxy-6-methyl-3,7-dioxononanoyl-CoA <=> 7-Carboxy-4-methyl-5-oxoheptanoyl-CoA. 9-Carboxy-6-methyl-3,7-dioxononanoyl-CoA + CoA <=> 7-Carboxy-4-methyl-5-oxoheptanoyl-CoA + Acetyl-CoA (R13483, EC 2.3.1.16). Catalysed by acetyl-CoA acyltransferase: EAV92_15780, EAV92_22545.

## Other genes on the map
- EAV92_10190: fucose isomerase [K02431; EC 5.1.3.29]
- EAV92_13350: fucose isomerase [K02431; EC 5.1.3.29]
- EAV92_09255: ferredoxin [K04755]
- EAV92_07105: cupin domain-containing protein [K26933; EC 4.2.99.25]

## Modules complete in this genome
- Pentose phosphate pathway (Pentose phosphate cycle) (M00004)
- Pentose phosphate pathway, oxidative phase, glucose-6P => ribulose-5P (M00006)
- Pentose phosphate pathway, non-oxidative phase, fructose-6P => ribose-5P (M00007)
- Assimilatory sulfate reduction, sulfate => H2S (M00176)
- Assimilatory nitrate reduction, nitrate => ammonia (M00531)
- Phosphate acetyltransferase-acetate kinase pathway, acetyl-CoA => acetate (M00579)
- CAM (Crassulacean acid metabolism), dark (M00168)
